Pathway: ABC transporters - Arthrobacter sp. Helios
KEGG pathway artl02010
Organism: Arthrobacter sp. Helios (Prokaryotes > Bacteria > Actinomycetota > Arthrobacter)
The steps and any description are KEGG's general ones. This genome's genes are matched to them by orthology.
Only part of this genome's gene assignments is listed here.
Class: Environmental Information Processing > Membrane transport

Interactions and regulation (reference wiring, genes placed by orthology)
Key: -> activation, -| inhibition, => induced expression, =| repressed expression, --- binding, -+- dissociation, ..> indirect effect, -/- lost interaction, ... state change.
Orthophosphate is linked to the complex of pstA + pstC + pstS (relation type not given)
Orthophosphoric monoester is linked to the complex of phnC + phnE (relation type not given)
Fe3+ is linked to ArtHe_01070 [afuA] (relation type not given)
Molybdate is linked to modA (relation type not given)
L-Glutamate is linked to ArtHe_09890 [gluD] (relation type not given)
Maltose/Maltodextrin is linked to ugpC (relation type not given)
Betaine/Choline/L-Proline is linked to ArtHe_04670 [proW] (relation type not given)
Betaine/Choline/L-Proline is linked to ArtHe_10085 [opuC] (relation type not given)
Galactose oligosaccharide/Cyclomaltodextrin/Maltodextrin is linked to ugpC (relation type not given)
L-Valine/L-Leucine/L-Isoleucine is linked to ArtHe_13830 [livM] (relation type not given)
Melibiose/Raffinose/Isomaltotriose is linked to ugpC (relation type not given)
Mannitol/D-Sorbitol is linked to ugpC (relation type not given)
Sucrose/Maltose/alpha,alpha-Trehalose is linked to ugpC (relation type not given)
alpha,alpha-Trehalose/Maltose is linked to ArtHe_12165 [thuF] (relation type not given)
Cellobiose is linked to the complex of ugpC + ArtHe_05855 [cebF] (relation type not given)
alpha-1,5-L-Arabinobiose/alpha-1,5-L-Arabinotriose/alpha-1,5-L-Arabinotetraose is linked to ugpC (relation type not given)
Chitobiose is linked to the complex of ArtHe_06415 [dasA] + ugpC (relation type not given)
Coelichelin/Fe-enterobactin is linked to ArtHe_12310 [fagD] (relation type not given)
Fe(III)hydroxamate is linked to ArtHe_13550 [fhuD] (relation type not given)
D-Glucose/D-Mannose is linked to ugpC (relation type not given)
AI-2/D-Ribose/D-Xylose is linked to ArtHe_01295 [rbsB] (relation type not given)
Biotin is linked to ArtHe_06080 [bioN] (relation type not given)
Biotin is linked to ArtHe_12070 [ecfT] (relation type not given)
sn-Glycerol 3-phosphate is linked to ArtHe_12530 [ugpC] (relation type not given)

Genes
ArtHe_13830: branched-chain amino acid ABC transporter permease [K01998]
ArtHe_04670: ABC transporter permease subunit [K02001]
ArtHe_01070: ABC transporter substrate-binding protein [K02012]
modA (ArtHe_05495): molybdate transport system substrate-binding protein [K02020]
pstC (ArtHe_15480): phosphate transport system permease protein [K02037]
pstA (ArtHe_15485): phosphate transport system permease protein [K02038]
pstS (ArtHe_14355): phosphate transport system substrate-binding protein [K02040]
pstS (ArtHe_15475): phosphate transport system substrate-binding protein [K02040]
phnC (ArtHe_12915): phosphonate transport system ATP-binding protein [K02041; EC 7.3.2.2]
phnE (ArtHe_12920): phosphonate transport system permease protein [K02042]
ArtHe_12530: ABC transporter ATP-binding protein [K05816; EC 7.6.2.10]
ArtHe_10085: ABC transporter substrate-binding protein [K05845]
ftsX (ArtHe_09240): cell division transport system permease protein [K09811]
ftsE (ArtHe_09245): cell division transport system ATP-binding protein [K09812]
ArtHe_09890: amino acid ABC transporter permease [K10007]
ugpC (ArtHe_00030): multiple sugar transport system ATP-binding protein [K10112; EC 7.5.2.-]
ugpC (ArtHe_12175): multiple sugar transport system ATP-binding protein [K10112; EC 7.5.2.-]
ArtHe_12165: sugar ABC transporter permease [K10237]
ArtHe_05855: sugar ABC transporter permease [K10241]
ArtHe_01295: substrate-binding domain-containing protein [K10439]
ArtHe_02010: sugar ABC transporter permease [K10547]
ArtHe_02015: ATP-binding cassette domain-containing protein [K10548; EC 7.5.2.-]
ArtHe_13325: ABC transporter permease [K11051]
cydD (ArtHe_04650): ATP-binding cassette, subfamily C, bacterial CydCD [K16014]
ArtHe_06080: energy-coupling factor transporter transmembrane protein EcfT [K16783]
ArtHe_12070: energy-coupling factor transporter transmembrane protein EcfT [K16785]
ArtHe_06415: extracellular solute-binding protein [K17329]
ArtHe_05935: ABC transporter ATP-binding protein/permease [K18888]
ArtHe_13550: iron-siderophore ABC transporter substrate-binding protein [K23227]
ArtHe_12310: iron-siderophore ABC transporter substrate-binding protein [K25286]
